AGORA2 Enterococcus faecalis T14: Peptide metabolism
Organism: Enterococcus faecalis T14
18 reactions and 2 genes.

1. Hydrolysis of L-alanyl-L-aspartate (ALAASP1c), EC 3.4.11.23
   L-alanyl-L-aspartate + Water <-> L-alanine + L-aspartate  (cytosol)
   Genes: UCQ_RS13755 or UCQ_RS08335

2. Hydrolysis of L-alanyl-L-glutamine (ALAGLN1c), EC 3.4.11.23
   L-alanyl-L-glutamine + Water <-> L-alanine + L-glutamine  (cytosol)
   Genes: UCQ_RS13755 or UCQ_RS08335

3. Hydrolysis of L-alanyl-L-glutamate (ALAGLU1c), EC 3.4.11.23
   L-alanyl-L-glutamate + Water <-> L-alanine + L-glutamate  (cytosol)
   Genes: UCQ_RS13755 or UCQ_RS08335

4. Hydrolysis of L-alanylglycine (ALAGLY1c), EC 3.4.11.23
   L-alanylglycine + Water <-> L-alanine + Glycine  (cytosol)
   Genes: UCQ_RS13755 or UCQ_RS08335

5. Hydrolysis of L-alanyl-L-histidine (ALAHIS1c), EC 3.4.11.23
   L-alanyl-L-histidine + Water <-> L-alanine + L-histidine  (cytosol)
   Genes: UCQ_RS13755 or UCQ_RS08335

6. Hydrolysis of L-alanyl-L-leucine (ALALEU1c), EC 3.4.11.23
   L-alanyl-L-leucine + Water <-> L-alanine + L-leucine  (cytosol)
   Genes: UCQ_RS13755 or UCQ_RS08335

7. Hydrolysis of L-alanyl-L-threonine (ALATHR1c), EC 3.4.11.23
   L-alanyl-L-threonine + Water <-> L-alanine + L-threonine  (cytosol)
   Genes: UCQ_RS13755 or UCQ_RS08335

8. Hydrolysis of L-methionyl-L-alanine (METALA1c), EC 3.4.11.23
   Water + L-methionyl-L-alanine <-> L-alanine + L-methionine  (cytosol)
   Genes: UCQ_RS13755 or UCQ_RS08335

9. Hydrolysis of Glycyl-L-methionine (GLYMET1c), EC 3.4.11.23
   Glycyl-L-methionine + Water <-> Glycine + L-methionine  (cytosol)
   Genes: UCQ_RS13755 or UCQ_RS08335

10. Hydrolysis of Glycyl-L-asparagine (GLYASN1c), EC 3.4.11.23
   Glycyl-L-asparagine + Water <-> L-asparagine + Glycine  (cytosol)
   Genes: UCQ_RS13755 or UCQ_RS08335

11. Hydrolysis of Glycyl-L-aspartate (GLYASP1c), EC 3.4.11.23
   Glycyl-L-aspartate + Water <-> L-aspartate + Glycine  (cytosol)
   Genes: UCQ_RS13755 or UCQ_RS08335

12. Hydrolysis of Glycyl-L-glutamine (GLYGLN1c), EC 3.4.11.23
   Glycyl-L-glutamine + Water <-> L-glutamine + Glycine  (cytosol)
   Genes: UCQ_RS13755 or UCQ_RS08335

13. Hydrolysis of Glycyl-L-glutamate (GLYGLU1c), EC 3.4.11.23
   Glycyl-L-glutamate + Water <-> L-glutamate + Glycine  (cytosol)
   Genes: UCQ_RS13755 or UCQ_RS08335

14. Hydrolysis of Glycylleucine (GLYLEUHYDROc), EC 3.4.11.2
   Glycylleucine + Water <-> Glycine + L-leucine  (cytosol)
   Genes: UCQ_RS13755 or UCQ_RS08335

15. Hydrolysis of Glycylphenylalanine (GLYPHEHYc), EC 3.4.11.2
   Glycylphenylalanine + Water <-> Glycine + L-phenylalanine  (cytosol)
   Genes: UCQ_RS13755 or UCQ_RS08335

16. Hydrolysis of Prolylglycine (GLYPROPRO1c), EC 3.4.13.18
   Glycylproline + Water <-> Glycine + L-proline  (cytosol)
   Genes: UCQ_RS13755 or UCQ_RS08335

17. Hydrolysis of Glycyl-L-tyrosine (GLYTYR1c), EC 3.4.11.23
   Glycyl-L-tyrosine + Water <-> Glycine + L-tyrosine  (cytosol)
   Genes: UCQ_RS13755 or UCQ_RS08335

18. Gly-Cys aminopeptidase (AMPTASEGC)
   Gly-Cys + Water -> L-cysteine + Glycine  (cytosol)
   Genes: UCQ_RS13755 or UCQ_RS08335